AGORA2 Escherichia coli KTE165: Aminosugar metabolism
Organism: Escherichia coli KTE165
18 reactions and 31 genes.

1. N-Acetylneuraminate lyase, EC 4.1.3.3
   N-acetylneuraminate => N-acetyl-D-mannosamine + Pyruvate  (cytosol)
   Genes: (A31K_RS18730 or WP_000224714.1) or (A31K_RS18730 or WP_000224714.1)
   Rhea 23299; KEGG R01811; MetaNetX MNXR95296

2. N-Acetyl-D-Mannosamine Kinase, EC 2.7.1.60
   N-acetyl-D-mannosamine + ATP => N-acetyl-D-mannosamine 6-phosphate(2-) + ADP + H+  (cytosol)
   Genes: A31K_RS18745 or WP_000209054.1
   Rhea 25256; KEGG R02705; MetaNetX MNXR95805

3. N-acetylmannosamine 6-phosphate epimerase, EC 5.1.3.9
   N-acetyl-D-mannosamine 6-phosphate(2-) <=> N-acetyl-D-glucosamine 6-phosphate(2-)  (cytosol)
   Genes: A31K_RS18740
   MetaNetX MNXR81674

4. Phosphoacetylglucosamine Mutase, EC 5.4.2.3
   N-acetyl-D-glucosamine 6-phosphate(2-) <=> N-Acetyl-D-glucosamine 1-phosphate  (cytosol)
   Genes: WP_000816460.1 or WP_000090646.1 or A31K_RS12785
   MetaNetX MNXR95250

5. UDP-N-Acetylglucosamine Diphosphorylase, EC 2.7.7.23
   N-Acetyl-D-glucosamine 1-phosphate + H+ + UTP => Diphosphate + UDP-N-acetyl-alpha-D-glucosamine(2-)  (cytosol)
   Genes: 1182735.3.1192_5_4.peg
   MetaNetX MNXR105033

6. UDP-N-acetylglucosamine 2-epimerase, EC 5.1.3.14
   UDP-N-acetyl-alpha-D-glucosamine(2-) <=> UDP-N-acetyl-D-mannosamine  (cytosol)
   Genes: WP_000866670.1 or A31K_RS15880
   MetaNetX MNXR55976

7. UDP-N-acetyl-D-mannosamine oxidoreductase, EC 1.1.1.336
   H2O + 2 NAD+ + UDP-N-acetyl-D-mannosamine => 3 H+ + 2 NADH + UDP-N-acetyl-D-mannosaminouronate  (cytosol)
   Genes: A31K_RS15875 or WP_000006608.1
   MetaNetX MNXR55975

8. UDP-N-acetyl-D-glucosamine 2-epimerase (Hydrolysis), EC 3.2.1.183, 5.1.3.14, 5.1.3.7
   H2O + UDP-N-acetyl-alpha-D-glucosamine(2-) <=> N-acetyl-D-mannosamine + H+ + UDP  (cytosol)
   Genes: WP_000866670.1 or A31K_RS15880
   KEGG R00414; MetaNetX MNXR105025

9. N-Acetyl-D-mannosamine 6-phosphate hydrolase
   N-acetyl-D-mannosamine + phosphate <=> N-acetyl-D-mannosamine 6-phosphate(2-) + H2O  (cytosol)
   Genes: WP_001296149.1

10. UDP-N-Acetylglucosamine 4-Epimerase, EC 5.1.3.7
   UDP-N-acetyl-alpha-D-glucosamine(2-) <=> UDP-N-acetyl-D-galactosamine(2-)  (cytosol)
   Genes: A31K_RS08865 or (WP_001265440.1 or A31K_RS08865)
   MetaNetX MNXR55978

11. UDP-N-acetylglucosamine acyltransferase, EC 2.3.1.129
   (R)-3-Hydroxytetradecanoyl-[acyl-carrier protein] + UDP-N-acetyl-alpha-D-glucosamine(2-) <=> acyl carrier protein + UDP-3-O-(3-hydroxytetradecanoyl)-N-acetylglucosamine  (cytosol)
   Genes: A31K_RS11745 or WP_000565966.1
   MetaNetX MNXR38095

12. UDP-N-acetylglucosamine 1-carboxyvinyltransferase (EC 2.5.1.7)
   Phosphoenolpyruvate + UDP-N-acetyl-alpha-D-glucosamine(2-) <=> phosphate + UDP-N-acetyl-3-O-(1-carboxyvinyl)-D-glucosamine  (cytosol)
   Genes: WP_000357259.1 or A31K_RS18875
   MetaNetX MNXR55980

13. N-Acetylglucosamine-6-Phosphate Deacetylase, EC 3.5.1.25
   N-acetyl-D-glucosamine 6-phosphate(2-) + H2O => Acetate + D-Glucosamine 6-phosphate  (cytosol)
   Genes: WP_001525736.1 or WP_000271154.1 or A31K_RS09265
   Rhea 22939; KEGG R02059; MetaNetX MNXR95528

14. Glucosamine-6-Phosphate Deaminase, EC 3.5.99.6
   D-Glucosamine 6-phosphate + H2O => D-Fructose 6-phosphate + Ammonium  (cytosol)
   Genes: WP_000766877.1 or WP_001606219.1 or WP_001237072.1 or A31K_RS09260
   Rhea 12175; KEGG R00765; MetaNetX MNXR99905

15. Glutamine-Fructose-6-Phosphate Transaminase, EC 2.6.1.16
   D-Fructose 6-phosphate + L-glutamine => D-Glucosamine 6-phosphate + L-glutamate  (cytosol)
   Genes: 1182735.3.1191.peg
   MetaNetX MNXR100107

16. Hexosaminidase, EC 3.2.1.52
   N,N-diacetylchitobiose + H2O <=> 2 N-acetyl-D-glucosamine  (cytosol)
   Genes: WP_000529298.1
   MetaNetX MNXR5635

17. UDPglucosamine 4-epimerase
   UDP-glucosamine <=> UDP-galactosamine  (cytosol)
   Genes: A31K_RS08865 or WP_001265440.1

18. Hexokinase (D-Glucosamine:ATP), EC 2.7.1.1, 2.7.1.8
   ATP + D-Glucosamine => ADP + D-Glucosamine 6-phosphate + H+  (cytosol)
   Genes: WP_001607735.1 or A31K_RS01950
   Rhea 10951; KEGG R01961; MetaNetX MNXR100613

Genes: WP_000816460.1, WP_000090646.1, A31K_RS12785, A31K_RS18730, WP_000224714.1, WP_001525736.1, WP_000271154.1, A31K_RS09265, WP_000529298.1, A31K_RS18740, A31K_RS18745, WP_000209054.1, WP_001296149.1, A31K_RS08865, WP_001265440.1, WP_000766877.1, WP_001606219.1, WP_001237072.1, A31K_RS09260, 1182735.3.1191.peg, WP_001607735.1, A31K_RS01950, A31K_RS15875, WP_000006608.1, WP_000866670.1, A31K_RS15880, A31K_RS11745, WP_000565966.1, WP_000357259.1, A31K_RS18875, 1182735.3.1192_5_4.peg